# 1-Acyl-sn-glycero-3-phosphoethanolamine (N-C16:0) metabolism (SMP0680753)

Organism: Xanthomonas campestris
Category: Metabolite Pathway / Metabolic
Propagated by homology from SMP0653487

## Summary
The metabolism of 1-Acyl-sn-glycero-3-phosphoethanolamine compounds represents a tightly coordinated sequence of biosynthetic and degradative processes that connect lipid metabolism with central carbon pathways such as glycolysis. The pathway typically begins with the formation of glycerol 3-phosphate, generated through the NADPH-dependent reduction of dihydroxyacetone phosphate (DHAP) by glycerol-3-phosphate dehydrogenase, linking the lipid pathway to glycolytic intermediates. This glycerol 3-phosphate then serves as a foundational scaffold for phospholipid biosynthesis. In the first acylation step, glycerol-3-phosphate acyltransferase transfers an acyl group from a corresponding acyl-CoA (such as lauroyl-, myristoyl-, or palmitoyl-CoA) to the sn-1 position, producing a lysophosphatidic acid (LysoPA) species. A second acyl chain, typically unsaturated, is added at the sn-2 position by 1-acylglycerol-3-phosphate O-acyltransferase, forming a fully acylated phosphatidic acid (PA). This PA is then activated by CDP-diglyceride synthetase using cytidine triphosphate (CTP) to yield CDP-diacylglycerol (CDP-DG), a key intermediate in the biosynthesis of phospholipids. Through the action of phosphatidylserine synthase, L-serine is incorporated to form phosphatidylserine (PS), which is subsequently decarboxylated by phosphatidylserine decarboxylase to produce phosphatidylethanolamine (PE). This PE can then undergo N-acylation of its ethanolamine headgroup, catalyzed by phospholipase A1, which transfers an additional acyl group (often saturated) from an acyl-CoA to form 1-Acyl-sn-glycero-3-phosphoethanolamine (N-acyl-PE). At this point, the N-acyl-PE molecule may function as a membrane-associated signaling or structural lipid. However, it can also be routed back into central metabolism. Glycerophosphoryl diester phosphodiesterase hydrolyzes the compound to yield 1-acyl-sn-glycerol 3-phosphate, ethanolamine, and a proton. The liberated ethanolamine is further catabolized by ethanolamine ammonia-lyase, which converts it into acetaldehyde and ammonia. Acetaldehyde is then oxidized by acetaldehyde dehydrogenase in the presence of NAD⁺ and Coenzyme A to form acetyl-CoA, a core metabolic intermediate that feeds directly into the TCA cycle or glycolysis via the acetyl-CoA.